guanosine nucleotides degradation III in Phenylobacterium zucineum
Subsystem of Phenylobacterium-zucineum (paromita98/RECONSTRUCTION-OF-GENOME-SCALE-METABOLIC-MODEL), a genome-scale metabolic model of Phenylobacterium zucineum. It holds 29 reactions and 1 gene.

1. Adenosine 5'-monophosphate phosphohydrolase (rxn00132_c0), EC 3.1.3.5
   H2O + AMP => Phosphate + Adenosine  (cytosol)
   KEGG R00183; MetaNetX MNXR102037

2. Adenosine:phosphate alpha-D-ribosyltransferase (rxn01138_c0), EC 2.4.2.1
   Phosphate + Adenosine <=> Adenine + Ribose 1-phosphate  (cytosol)
   KEGG R01561; MetaNetX MNXR103343

3. Deoxyadenosine:orthophosphate ribosyltransferase (rxn01859_c0), EC 2.4.2.1
   Phosphate + Deoxyadenosine <=> Adenine + deoxyribose-1-phosphate  (cytosol)
   KEGG R02557; MetaNetX MNXR103344

4. Deoxyguanosine:orthophosphate ribosyltransferase (rxn01446_c0), EC 2.4.2.1
   Phosphate + Deoxyguanosine <=> Guanine + deoxyribose-1-phosphate  (cytosol)
   KEGG R01969; MetaNetX MNXR103346

5. Guanine aminohydrolase (rxn01225_c0), EC 3.5.4.3
   H+ + H2O + Guanine => NH3 + XAN  (cytosol)
   KEGG R01676; MetaNetX MNXR100464

6. hypoxanthine:NAD+ oxidoreductase (rxn01297_c0), EC 1.17.1.4, 1.1.1.204
   H2O + NAD + HYXN <=> H+ + NADH + XAN  (cytosol)
   Genes: NC_011144_1_810908_813076
   KEGG R01768; MetaNetX MNXR100747

7. xanthine:NAD+ oxidoreductase (rxn01522_c0), EC 1.17.1.4, 1.1.1.204
   H2O + NAD + XAN <=> H+ + NADH + Urate  (cytosol)
   Genes: NC_011144_1_810908_813076
   KEGG R02103; MetaNetX MNXR105225

8. guanosine:phosphate alpha-D-ribosyltransferase (rxn01548_c0), EC 2.4.2.1
   Phosphate + Guanosine <=> Ribose 1-phosphate + Guanine  (cytosol)
   KEGG R02147; MetaNetX MNXR103345

9. inosine:phosphate alpha-D-ribosyltransferase (rxn01358_c0), EC 2.4.2.1
   Phosphate + Inosine <=> Ribose 1-phosphate + HYXN  (cytosol)
   KEGG R01863; MetaNetX MNXR103347

10. Deoxyinosine:orthophosphate ribosyltransferase (rxn01985_c0), EC 2.4.2.1
   Phosphate + Deoxyinosine <=> HYXN + deoxyribose-1-phosphate  (cytosol)
   KEGG R02748; MetaNetX MNXR103348

11. deoxyuridine:orthophosphate 2-deoxy-D-ribosyltransferase (rxn01799_c0), EC 2.4.2.1
   Phosphate + Deoxyuridine <=> Uracil + deoxyribose-1-phosphate  (cytosol)
   KEGG R02484; MetaNetX MNXR97818

12. purine-nucleoside:phosphate ribosyltransferase (rxn01684_c0), EC 2.4.2.1
   Phosphate + Nebularine <=> Ribose 1-phosphate + Purine  (cytosol)
   KEGG R08368; MetaNetX MNXR103350

13. Cytidine-5'-monophosphate phosphohydrolase (rxn00363_c0), EC 3.1.3.5
   H2O + CMP => Phosphate + Cytidine  (cytosol)
   KEGG R00511; MetaNetX MNXR102034

14. Uridine 5'-monophosphate phosphohydrolase (rxn00708_c0), EC 3.1.3.5
   H2O + UMP => Phosphate + Uridine  (cytosol)
   KEGG R00963; MetaNetX MNXR102032

15. Inosine 5'-monophosphate phosphohydrolase (rxn00831_c0), EC 3.1.3.5
   H2O + IMP => Phosphate + Inosine  (cytosol)
   KEGG R01126; MetaNetX MNXR102030

16. Guanosine 5'-monophosphate phosphohydrolase (rxn00913_c0), EC 3.1.3.5
   H2O + GMP => Phosphate + Guanosine  (cytosol)
   KEGG R01227; MetaNetX MNXR100381

17. Thymidylate 5'-phosphohydrolase (rxn01145_c0), EC 3.1.3.5
   H2O + dTMP => Phosphate + Thymidine  (cytosol)
   KEGG R01569; MetaNetX MNXR102035

18. 2'-Deoxycytidine 5'-monophosphate phosphohydrolase (rxn01218_c0), EC 3.1.3.5
   H2O + dCMP => Phosphate + Deoxycytidine  (cytosol)
   KEGG R01664; MetaNetX MNXR102033

19. 2'-Deoxyguanosine 5'-monophosphate phosphohydrolase (rxn01445_c0), EC 3.1.3.5
   H2O + dGMP => Phosphate + Deoxyguanosine  (cytosol)
   KEGG R01968; MetaNetX MNXR102038

20. 2'-Deoxyadenosine 5'-monophosphate phosphohydrolase (rxn01507_c0), EC 3.1.3.5
   H2O + dAMP => Phosphate + Deoxyadenosine  (cytosol)
   KEGG R02088; MetaNetX MNXR102036

21. 2'-Deoxyuridine 5'-monophosphate phosphohydrolase (rxn01521_c0), EC 3.1.3.5
   H2O + dUMP => Phosphate + Deoxyuridine  (cytosol)
   KEGG R02102; MetaNetX MNXR102028

22. Nicotinamide ribonucleotide phosphohydrolase (rxn01670_c0), EC 3.1.3.5
   H2O + Nicotinamide ribonucleotide => Phosphate + N-Ribosylnicotinamide  (cytosol)
   KEGG R02323; MetaNetX MNXR101970

23. N-Ribosylnicotinamide:orthophosphate ribosyltransferase (rxn01646_c0), EC 2.4.2.1
   Phosphate + N-Ribosylnicotinamide => H+ + Nicotinamide + Ribose 1-phosphate  (cytosol)
   KEGG R02294; MetaNetX MNXR103048

24. Xanthosine 5'-phosphate phosphohydrolase (rxn01961_c0), EC 3.1.3.5
   H2O + XMP => Phosphate + Xanthosine  (cytosol)
   KEGG R02719; MetaNetX MNXR102029

25. Xanthosine:orthophosphate ribosyltransferase (rxn01649_c0), EC 2.4.2.1
   Phosphate + Xanthosine => Ribose 1-phosphate + XAN  (cytosol)
   KEGG R02297; MetaNetX MNXR103349

26. Nicotinate D-ribonucleotide phosphohydrolase (rxn02400_c0), EC 3.1.3.5
   H2O + Nicotinate ribonucleotide => Phosphate + Nicotinate D-ribonucleoside  (cytosol)
   KEGG R03346; MetaNetX MNXR102027

27. Nicotinate D-ribonucleoside:orthophosphate ribosyltransferase (rxn01647_c0), EC 2.4.2.1
   Phosphate + Nicotinate D-ribonucleoside => H+ + Ribose 1-phosphate + Niacin  (cytosol)
   KEGG R02295; MetaNetX MNXR102011

28. 5'-ribonucleotide phosphohydrolase (rxn05050_c0), EC 3.1.3.5
   H2O + 5'-Ribonucleotide => H+ + Phosphate + Ribonucleoside  (cytosol)
   KEGG R07297; MetaNetX MNXR110972

29. 5'-nucleotidase (dIMP) (rxn09010_c0), EC 3.1.3.5
   H2O + dIMP => Phosphate + Deoxyinosine  (cytosol)